Cardiolipin Biosynthesis CL(20:1(11Z)/20:1(11Z)/20:1(11Z)/22:0) (SMP0082200, PW083216)

Organism: Arabidopsis thaliana
Category: Metabolite Pathway / Metabolic

Summary
Cardiolipin (CL) is an important component of the inner mitochondrial membrane, and it is essential for the optimal function of numerous enzymes that are involved in mitochondrial energy metabolism (Wikipedia). Cardiolipin biosynthesis occurs mainly in the mitochondria. All membrane-localized enzymes are coloured dark green in the image. First, dihydroxyacetone phosphate (or glycerone phosphate) from glycolysis is used by the chloroplastic enzyme glycerol-3-phosphate dehydrogenase [NAD(+)] to synthesize sn-glycerol 3-phosphate. Second, the mitochondrial enzyme glycerol-3-phosphate acyltransferase esterifies an acyl-group to the sn-1 position of sn-glycerol 3-phosphate to form 1-acyl-sn-glycerol 3-phosphate (lysophosphatidic acid or LPA). Third, the enzyme 1-acyl-sn-glycerol-3-phosphate acyltransferase converts LPA into phosphatidic acid (PA or 1,2-diacyl-sn-glycerol 3-phosphate) by esterifying an acyl-group to the sn-2 position of the glycerol backbone. PA is then transferred to the inner mitochondrial membrane to continue cardiolipin synthesis. Fourth, magnesium-dependent phosphatidate cytidylyltransferase catalyzes the conversion of PA into CDP-diacylglycerol. Fifth, CDP-diacylglycerol--glycerol-3-phosphate 3-phosphatidyltransferase synthesizes phosphatidylglycerophosphate (PGP). Sixth, phosphatidylglycerophosphatase and protein-tyrosine phosphatase dephosphorylates PGP to form phosphatidylglycerol (PG). Last, cardiolipin synthase catalyzes the synthesis of cardiolipin by transferring a phosphatidyl group from a second CDP-diacylglycerol to PG. It requires a divalent metal cation cofactor.

Reactions and transport
1. NADH + Dihydroxyacetone phosphate + Hydrogen Ion => NAD + Glycerol 3-phosphate; catalyst: Glycerol-3-phosphate dehydrogenase [NAD(+)], chloroplastic (DHAPRD)
2. Gondoyl-CoA + Glycerol 3-phosphate => Coenzyme A + LPA(20:1(11Z)/0:0); catalyst: glycerol-3-phosphate acyltransferase 1 (GPAT1)
3. Gondoyl-CoA + LPA(20:1(11Z)/0:0) => Coenzyme A + PA(20:1(11Z)/20:1(11Z)); catalyst: 1-acyl-sn-glycerol-3-phosphate acyltransferase 3 (LPAT3)
4. Transport: PA(20:1(11Z)/20:1(11Z)) [Mitochondrial Outer Membrane] => PA(20:1(11Z)/20:1(11Z)) [Mitochondrial Inner Membrane]
5. Cytidine triphosphate + PA(20:1(11Z)/20:1(11Z)) => CDP-DG(20:1(11Z)/20:1(11Z)) + Pyrophosphate; catalyst: Phosphatidate cytidylyltransferase 1 (CDS1); EC 2.7.7.41
6. CDP-DG(20:1(11Z)/20:1(11Z)) + Glycerol 3-phosphate => Cytidine monophosphate + PGP(20:1(11Z)/20:1(11Z)); catalyst: CDP-diacylglycerol--glycerol-3-phosphate 3-phosphatidyltransferase 1, chloroplastic (PGP1); EC 2.7.8.5
7. Water + PGP(20:1(11Z)/20:1(11Z)) => PG(20:1(11Z)/20:1(11Z)) + Phosphate; catalyst: Putative dual specificity protein phosphatase DSP8 (AT2G35680)
8. CDP-DG(20:1(11Z)/22:0) + PG(20:1(11Z)/20:1(11Z)) => Cytidine monophosphate + CL(20:1(11Z)/20:1(11Z)/20:1(11Z)/22:0); catalyst: Cardiolipin synthase (CMP-forming), mitochondrial (CLS)

Linked pathways
Glycolysis via Dihydroxyacetone phosphate

Proteins
Cardiolipin synthase (CMP-forming), mitochondrial (CLS, Q93YW7); Phosphatidate cytidylyltransferase 1 (CDS1, O04928); 1-acyl-sn-glycerol-3-phosphate acyltransferase 3 (LPAT3, Q9SYC8); Putative dual specificity protein phosphatase DSP8 (AT2G35680, Q9ZQP1); glycerol-3-phosphate acyltransferase 1 (GPAT1, Q9SHJ5); CDP-diacylglycerol--glycerol-3-phosphate 3-phosphatidyltransferase 1, chloroplastic (PGP1, O80952); Glycerol-3-phosphate dehydrogenase [NAD(+)] 1, chloroplastic (DHAPRD, Q9SCX9)

Metabolites
CDP-DG(20:1(11Z)/20:1(11Z)); CDP-DG(20:1(11Z)/22:0); CL(20:1(11Z)/20:1(11Z)/20:1(11Z)/22:0); Coenzyme A; Cytidine monophosphate; Cytidine triphosphate; Dihydroxyacetone phosphate; Glycerol 3-phosphate; Gondoyl-CoA; Hydrogen Ion; LPA(20:1(11Z)/0:0); NAD; NADH; PA(20:1(11Z)/20:1(11Z)); PG(20:1(11Z)/20:1(11Z)); PGP(20:1(11Z)/20:1(11Z)); Phosphate; Pyrophosphate; Water

References
PMID 22409430, PMID 22303259, PMID 9628582, PMID 27862469, PMID 14593172, PMID 12897259, PMID 11130712, PMID 14993207, PMID 9085581, PMID 12068104, PMID 10617197